1596.253 (emmamglass/ProbioticsAndWomensHealth): genome-scale metabolic model of Lactobacillus gasseri
File 1596.253.sbml in the GitHub repository emmamglass/ProbioticsAndWomensHealth.

The model has 808 reactions, 903 metabolites and 548 genes. Metabolites by compartment: cytosol 853, extracellular 50.
The model file names no subsystems; reactions are grouped by the subsystem or pathway that their identifiers have in BiGG, VMH, KEGG or MetaCyc, so a group may be only a fragment of its pathway.

Subsystems (reactions, genes):
- Reactions with no subsystem: 87, 66
- Purine metabolism: 64, 68
- Pyrimidine metabolism: 63, 47
- Exchange and demand reactions: 51, 0
- Transport: 43, 0
- Galactose metabolism: 26, 41
- Glycolysis / Gluconeogenesis: 24, 37
- Metabolism of xenobiotics by cytochrome P450: 20, 2
- Amino sugar and nucleotide sugar metabolism: 16, 16
- Pentose phosphate pathway: 15, 19
- Cysteine and methionine metabolism: 15, 17
- Starch and sucrose metabolism: 13, 21
- Terpenoid backbone biosynthesis: 13, 9
- Nicotinate and nicotinamide metabolism: 12, 15
- Lysine biosynthesis: 12, 9
- Alanine, aspartate and glutamate metabolism: 11, 22
- One carbon pool by folate: 11, 9
- Porphyrin and chlorophyll metabolism: 11, 11
- Fatty acid biosynthesis: 11, 5
- Phenylalanine metabolism: 10, 7
- Fructose and mannose metabolism: 10, 24
- Drug metabolism - other enzymes: 10, 11
- Tryptophan metabolism: 10, 3
- Glycine, serine and threonine metabolism: 10, 13
- Ubiquinone and other terpenoid-quinone biosynthesis: 10, 8
- Fatty acid elongation: 8, 2
- Glycerophospholipid metabolism: 8, 11
- Peptidoglycan biosynthesis: 8, 8
- Arginine and proline metabolism: 8, 12
- Pantothenate and CoA biosynthesis: 8, 5
- Pyruvate metabolism: 7, 7
- Phenylalanine, tyrosine and tryptophan biosynthesis: 7, 9
- Thiamine metabolism: 6, 8
- Folate biosynthesis: 6, 3
- Riboflavin metabolism: 5, 14
- Glycerolipid metabolism: 5, 10
- Methane metabolism: 5, 5
- Streptomycin biosynthesis: 5, 10
- Selenocompound metabolism: 5, 15
- Aminobenzoate degradation: 5, 5
- Vitamin B6 metabolism: 5, 3
- Fatty Acid Degradation: 4, 3
- Valine, leucine and isoleucine degradation: 4, 3
- Benzoate degradation: 4, 7
- Primary bile acid biosynthesis: 4, 2
- D-Glutamine and D-glutamate metabolism: 4, 5
- Valine, leucine and isoleucine biosynthesis: 4, 2
- Nitrogen metabolism: 3, 7
- Glyoxylate and dicarboxylate metabolism: 3, 2
- D-Alanine metabolism: 3, 5
- Carbon fixation in photosynthetic organisms: 3, 3
- Pentose and glucuronate interconversions: 3, 3
- Glutathione metabolism: 3, 5
- Propanoate metabolism: 3, 7
- Lysine degradation: 3, 1
- Sulfur metabolism: 3, 4
- Nitrotoluene degradation: 3, 1
- C5-Branched dibasic acid metabolism: 2, 2
- Sphingolipid metabolism: 2, 3
- Lipopolysaccharide biosynthesis: 2, 2
- Taurine and hypotaurine metabolism: 2, 4
- Citrate cycle (TCA cycle): 2, 4
- Cyanoamino acid metabolism: 2, 2
- Butirosin and neomycin biosynthesis: 2, 3
- Aminoacyl-tRNA biosynthesis: 2, 3
- Chlorocyclohexane and chlorobenzene degradation: 2, 2
- Chloroalkane and chloroalkene degradation: 2, 2
- Toluene degradation: 2, 1
- Naphthalene degradation: 2, 1
- Tyrosine metabolism: 2, 1
- NAD de novo biosynthesis II (from tryptophan): 2, 0
- reductive acetyl coenzyme A pathway I (homoacetogenic bacteria): 2, 0
- pyoverdine I biosynthesis: 2, 0
- beta-Alanine metabolism: 1, 1
- unsaturated, even numbered fatty acid beta-oxidation: 1, 1
- molybdenum cofactor biosynthesis: 1, 3
- Biosynthesis of ansamycins: 1, 1
- lactose degradation II: 1, 2
- Synthesis and degradation of ketone bodies: 1, 1
- Biosynthesis of unsaturated fatty acids: 1, 3
- Ascorbate and aldarate metabolism: 1, 1
- Phenylpropanoid biosynthesis: 1, 2
- N-Glycan biosynthesis: 1, 2
- Xylene degradation: 1, 1
- Drug metabolism - cytochrome P450: 1, 1
- trehalose degradation I (low osmolarity): 1, 1
- Biosynthesis of vancomycin group antibiotics: 1, 1
- Styrene degradation: 1, 1
- Fluorobenzoate degradation: 1, 1
- glycerol degradation V: 1, 2
- Butanoate metabolism: 1, 1
- Caprolactam degradation: 1, 1
- Biotin metabolism: 1, 1
- Flavone and flavonol biosynthesis: 1, 1
- enterobacterial common antigen biosynthesis: 1, 1
- ribose phosphorylation: 1, 1
- Inositol phosphate metabolism: 1, 1
- cyanate degradation: 1, 1
- Carbon fixation pathways in prokaryotes: 1, 0
- nitrogen fixation II (flavodoxin): 1, 0
- 4-aminophenol degradation: 1, 0
- L-methionine biosynthesis IV (archaea): 1, 0
- Bisphenol degradation: 1, 0
- L-lysine biosynthesis I: 1, 0
- iron reduction and absorption: 1, 0
- nitrate reduction I (denitrification): 1, 0
- nitrite-dependent anaerobic methane oxidation: 1, 0
- rubber biosynthesis: 1, 0
- carbon monoxide oxidation to CO2: 1, 0
- Tropane, piperidine and pyridine alkaloid biosynthesis: 1, 0
- L-lysine degradation XI (mammalian): 1, 0
- poly(ribitol phosphate) wall teichoic acid biosynthesis I (B. subtilis): 1, 0
- L-arginine degradation VI (arginase 2 pathway): 1, 0
- hydrogen production I: 1, 0
- nitrate reduction V (assimilatory): 1, 0
- nitrogen fixation I (ferredoxin): 1, 0

Biomass reaction Biomass Reaction: 0.4 Protein biosynthesis + 0.15 RNA transcription + 0.05 DNA replication + 0.05 Lipid + 0.2 Cell Wall polymer + 0.2 Cofactor Pool + 20 H2O + 20 ATP => Biomass + 20 ADP + 20 Phosphate